KBase model GCF_000817955.1: Nitrogen metabolism
Organism: Geobacter pickeringii
5 reactions and 10 genes.
The model file names no subsystems; reactions are grouped by the subsystem or pathway that their identifiers have in BiGG, VMH, KEGG or MetaCyc, so a group may be only a fragment of its pathway.

1. carbonate hydro-lyase (carbon-dioxide-forming) (rxn00102_c0), EC 4.2.1.1
   H+ + H2CO3 <=> H2O + CO2  (cytosol)
   Genes: GPICK_RS03510 and GPICK_RS10660

2. ammonia:ferricytochrome-c oxidoreductase (rxn03978_c0), EC 1.7.2.2
   2 H2O + NH3 + 6 Cytochrome c3+ <=> 8 H+ + Nitrite + 6 Cytochrome c2+  (cytosol)
   Genes: GPICK_RS01890 and GPICK_RS01735 and GPICK_RS01875

3. ammonium-hydroxide:NADP+ oxidoreductase (rxn00568_c0), EC 1.6.6.-, 1.7.1.15, 1.7.1.4
   3 NADH + 5 H+ + Nitrite => 2 H2O + 3 NAD + NH3  (cytosol)
   Genes: GPICK_RS09930 or GPICK_RS09935

4. Nitrite reductase (NAD(P)H) (rxn00569_c0), EC 1.7.1.4
   3 NADPH + 5 H+ + Nitrite => 2 H2O + 3 NADP + NH3  (cytosol)
   Genes: GPICK_RS09930 or GPICK_RS09935

5. reduced ferredoxin:dinitrogen oxidoreductase (ATP-hydrolysing) (rxn06874_c0), EC 1.18.6.1
   16 H2O + 16 ATP + N2 + 8 Reducedferredoxin <=> 16 ADP + 16 Phosphate + 2 NH3 + 6 H+ + 8 Oxidizedferredoxin + H2  (cytosol)
   Genes: GPICK_RS13040 or GPICK_RS13035 or GPICK_RS13045

Genes: GPICK_RS09930, GPICK_RS09935, GPICK_RS03510, GPICK_RS10660, GPICK_RS01890, GPICK_RS01735, GPICK_RS01875, GPICK_RS13040, GPICK_RS13035, GPICK_RS13045